One subsystem of AGORA2 Streptococcus mutans ATCC 25175, a genome-scale metabolic model of Streptococcus mutans ATCC 25175, version 2.01: 54 reactions and 29 genes.

1. deoxycytidine kinase, EC 2.7.1.74
   ATP + Deoxycytidine <-> ADP + dCMP + proton  (cytosol)

2. Cytidylate Kinase (dCMP), EC 2.7.4.13, 2.7.4.14, 2.7.4.25
   ATP + dCMP <-> ADP + dCDP  (cytosol)
   Genes: g.31498.CDS.236

3. adenylate kinase (dCTP)
   AMP + dCTP <-> ADP + dCDP  (cytosol)
   Genes: 1257041.3.peg.1763

4. Adenylate Kinase, EC 2.7.4.3
   AMP + ATP <-> 2 ADP  (cytosol)
   Genes: 1257041.3.peg.1763

5. adenylate kinase (dTTP)
   AMP + dTTP <-> ADP + dTDP  (cytosol)
   Genes: 1257041.3.peg.1763

6. Adentylate Kinase (GTP), EC 2.7.4.10, 2.7.4.4
   AMP + GTP <-> ADP + GDP  (cytosol)
   Genes: 1257041.3.peg.1763

7. Adenylate Cyclase, EC 4.6.1.1
   ATP -> 3,5-cyclic AMP(1-) + Diphosphate  (cytosol)
   Genes: g.31498.CDS.805 or g.31498.CDS.805

8. ADPribose Diphosphatase, EC 3.6.1.13
   ADPribose + Water -> AMP + 2 proton + alpha-D-Ribose 5-phosphate  (cytosol)
   Genes: g.31498.CDS.1501 or g.31498.CDS.1403

9. Adenylosuccinate Synthase, EC 6.3.4.4
   L-aspartate + GTP + IMP -> N6-(1,2-Dicarboxyethyl)-AMP + GDP + 2 proton + hydrogenphosphate  (cytosol)
   Genes: 1257041.3.peg.237

10. 3, 5-Bisphosphate Nucleotidase, EC 3.1.3.7, 3.1.3.97
   Water + adenosine 3,5-bismonophosphate(4-) -> AMP + hydrogenphosphate  (cytosol)

11. CTP Synthase (NH3), EC 6.3.4.2
   ATP + Ammonium + UTP -> ADP + CTP + 2 proton + hydrogenphosphate  (cytosol)
   Genes: g.31498.CDS.418

12. adenylate kinase (CTP)
   AMP + CTP <-> ADP + CDP  (cytosol)
   Genes: 1257041.3.peg.1763

13. Cytidylate Kinase (CMP), EC 2.7.4.14, 2.7.4.25
   ATP + CMP <-> ADP + CDP  (cytosol)
   Genes: g.31498.CDS.236

14. Ribonucleoside-Diphosphate Reductase (CDP), EC 1.17.4.1
   CDP + Reduced thioredoxin -> dCDP + Water + Oxidized thioredoxin  (cytosol)
   Genes: g.31498.CDS.1791 and g.31498.CDS.565 and g.31498.CDS.660

15. ribonucleoside-triphosphate reductase (CTP), EC 1.17.4.2
   CTP + Reduced thioredoxin -> dCTP + Water + Oxidized thioredoxin  (cytosol)
   Genes: g.31498.CDS.1494

16. ATPcytidine 5-Phosphotransferase, EC 2.7.1.213, 2.7.1.48
   ATP + Cytidine -> ADP + CMP + proton  (cytosol)
   Genes: g.31498.CDS.1266

17. cytidine kinase (GTP), EC 2.7.1.213, 2.7.1.48
   Cytidine + GTP -> CMP + GDP + proton  (cytosol)
   Genes: g.31498.CDS.1266

18. ITPcytidine 5-phosphotransferase, EC 2.7.4.14
   Cytidine + ITP(3-) -> CMP + proton + IDP(3-)  (cytosol)
   Genes: g.31498.CDS.236

19. UTPcytidine 5-phosphotransferase, EC 2.7.1.48
   Cytidine + UTP -> CMP + proton + UDP  (cytosol)
   Genes: g.31498.CDS.1266

20. Deoxyguanylate Kinase (dGMP:ATP), EC 2.7.4.12, 2.7.4.13, 2.7.4.8
   ATP + dGMP <-> ADP + dGDP  (cytosol)
   Genes: g.31498.CDS.638 or g.31498.CDS.638

21. adenylate kinase (dGTP)
   AMP + dGTP <-> ADP + dGDP  (cytosol)
   Genes: 1257041.3.peg.1763

22. Deoxyuridine Kinase (ATP:Deoxyuridine), EC 2.7.1.145, 2.7.1.21
   ATP + Deoxyuridine -> ADP + dUMP + proton  (cytosol)
   Genes: g.31498.CDS.613

23. Thymidylate Synthase, EC 2.1.1.45
   dUMP + 5,10-Methylenetetrahydrofolate -> 7,8-Dihydrofolate + dTMP  (cytosol)
   Genes: g.31498.CDS.912

24. DTMP Kinase, EC 2.7.4.12, 2.7.4.13, 2.7.4.9
   ATP + dTMP -> ADP + dTDP  (cytosol)
   Genes: g.31498.CDS.1046

25. ATP:dUMP Phosphotransferase, EC 3.2.1.18
   ATP + dUMP <-> ADP + dUDP  (cytosol)
   Genes: g.31498.CDS.1099 or g.31498.CDS.638

26. adenylate kinase (dUTP)
   AMP + dUTP <-> ADP + dUDP  (cytosol)
   Genes: 1257041.3.peg.1763

27. Deoxyuridine Phosphorylase, EC 2.4.2.1, 2.4.2.2, 2.4.2.3, 2.4.2.4
   Deoxyuridine + hydrogenphosphate <-> 2-Deoxy-D-ribose 1-phosphate + uracil  (cytosol)
   Genes: (g.31498.CDS.1047 or g.31498.CDS.1629) or g.31498.CDS.1583

28. IMP Dehydrogenase, EC 1.1.1.205
   Water + IMP + Nicotinamide adenine dinucleotide -> proton + Nicotinamide adenine dinucleotide - reduced + Xanthosine 5-phosphate  (cytosol)
   Genes: 1257041.3.peg.1899

29. GMP Synthase, EC 6.3.5.2
   ATP + L-glutamine + Water + Xanthosine 5-phosphate -> AMP + L-glutamate + GMP + 2 proton + Diphosphate  (cytosol)
   Genes: 1257041.3.peg.952

30. Guanylate Kinase (GMP:ATP), EC 2.7.4.8
   ATP + GMP <-> ADP + GDP  (cytosol)
   Genes: g.31498.CDS.638 or g.31498.CDS.638

31. guanylate kinase (GMPdATP), EC 2.7.4.8
   dATP + GMP <-> dADP + GDP  (cytosol)
   Genes: g.31498.CDS.638

32. adenylate kinase (dATP)
   AMP + dATP <-> ADP + dADP  (cytosol)
   Genes: 1257041.3.peg.1763

33. ATP:AMP Phosphotransferase Ec:2.7.4.11
   ATP + dAMP(2-) <-> ADP + dADP  (cytosol)
   Genes: g.31498.CDS.1724

34. 5-Nucleotidase (GMP), EC 3.1.3.5
   GMP + Water -> Guanosine + hydrogenphosphate  (cytosol)
   Genes: g.31498.CDS.1004

35. Guanosine Aminohydrolase, EC 3.5.4.15
   Guanosine + Water + proton <-> Ammonium + xanthosine  (cytosol)
   Genes: g.31498.CDS.1846

36. Purine-Nucleoside Phosphorylase (Xanthosine), EC 2.4.2.-, 2.4.2.1
   hydrogenphosphate + xanthosine <-> alpha-D-Ribose 1-phosphate + Xanthine  (cytosol)
   Genes: g.31498.CDS.1629 or g.31498.CDS.1047

37. Purine-Nucleoside Phosphorylase (Adenosine), EC 2.4.2.1
   Adenosine + hydrogenphosphate <-> Adenine + alpha-D-Ribose 1-phosphate  (cytosol)
   Genes: g.31498.CDS.1629 or g.31498.CDS.1047

38. 5-Nucleotidase (XMP), EC 3.1.3.5
   Water + Xanthosine 5-phosphate -> hydrogenphosphate + xanthosine  (cytosol)
   Genes: g.31498.CDS.1004

39. 5-Nucleotidase (dAMP), EC 3.1.3.5, 3.1.3.89
   dAMP(2-) + Water -> 2-deoxyadenosine + hydrogenphosphate  (cytosol)
   Genes: g.31498.CDS.1004

40. Deoxyadenosine Deaminase, EC 3.5.4.4
   2-deoxyadenosine + Water + proton -> Deoxyinosine + Ammonium  (cytosol)
   Genes: g.31498.CDS.1272

41. 5-Nucleotidase (AMP), EC 3.1.3.5
   AMP + Water -> Adenosine + hydrogenphosphate  (cytosol)
   Genes: g.31498.CDS.1004

42. Adenosine Kinase, EC 2.7.1.20, 2.7.1.74
   Adenosine + ATP -> ADP + AMP + proton  (cytosol)
   Genes: g.31498.CDS.1010

43. 5-Nucleotidase (dGMP), EC 3.1.3.5, 3.1.3.89
   dGMP + Water -> Deoxyguanosine + hydrogenphosphate  (cytosol)
   Genes: g.31498.CDS.1004

44. Ribonucleoside-Diphosphate Reductase (ADP), EC 1.17.4.1
   ADP + Reduced thioredoxin -> dADP + Water + Oxidized thioredoxin  (cytosol)
   Genes: g.31498.CDS.1791 and g.31498.CDS.565 and g.31498.CDS.660

45. Ribonucleoside-Diphosphate Reductase (GDP), EC 1.17.4.1
   GDP + Reduced thioredoxin -> dGDP + Water + Oxidized thioredoxin  (cytosol)
   Genes: g.31498.CDS.660 and g.31498.CDS.565 and g.31498.CDS.1791

46. Ribonucleoside-Diphosphate Reductase (UDP), EC 1.17.4.1
   Reduced thioredoxin + UDP -> dUDP + Water + Oxidized thioredoxin  (cytosol)
   Genes: g.31498.CDS.1791 and g.31498.CDS.660 and g.31498.CDS.565

47. ribonucleoside-triphosphate reductase (ATP), EC 1.17.4.2
   ATP + Reduced thioredoxin -> dATP + Water + Oxidized thioredoxin  (cytosol)
   Genes: g.31498.CDS.1494

48. ribonucleoside-triphosphate reductase (GTP), EC 1.17.4.2
   GTP + Reduced thioredoxin -> dGTP + Water + Oxidized thioredoxin  (cytosol)
   Genes: g.31498.CDS.1494

49. Nucleoside triphosphate tripolyhydrolase, EC 3.1.5.1
   dGTP + Water -> Deoxyguanosine + triphosphate(5-)  (cytosol)
   Genes: g.31498.CDS.245

50. adenylate kinase (Inorganic triphosphate), EC 2.7.4.3
   AMP + triphosphate(5-) <-> ADP + Diphosphate  (cytosol)
   Genes: g.31498.CDS.1724

51. ribonucleoside-triphosphate reductase (UTP), EC 1.17.4.2
   Reduced thioredoxin + UTP -> dUTP + Water + Oxidized thioredoxin  (cytosol)
   Genes: g.31498.CDS.1494

52. Thymidine Kinase (ATP:Thymidine), EC 2.7.1.145, 2.7.1.21
   ATP + Thymidine -> ADP + dTMP + proton  (cytosol)
   Genes: g.31498.CDS.613

53. UMP Kinase, EC 2.7.4.14, 2.7.4.22, 2.7.4.4
   ATP + UMP <-> ADP + UDP  (cytosol)
   Genes: 1257041.3.peg.1442

54. Uridine triphosphate:AMP phosphotransferase, EC 2.7.4.10
   AMP + UTP <-> ADP + UDP  (cytosol)
   Genes: 1257041.3.peg.1763

Genes: 1257041.3.peg.1763, g.31498.CDS.1724, g.31498.CDS.805, g.31498.CDS.1010, g.31498.CDS.1501, g.31498.CDS.1403, 1257041.3.peg.237, g.31498.CDS.418, g.31498.CDS.1266, g.31498.CDS.236, g.31498.CDS.1272, g.31498.CDS.638, g.31498.CDS.1046, g.31498.CDS.613, g.31498.CDS.1047, g.31498.CDS.1629, g.31498.CDS.1583, 1257041.3.peg.952, 1257041.3.peg.1899, g.31498.CDS.1004, g.31498.CDS.245, g.31498.CDS.1791, g.31498.CDS.565, g.31498.CDS.660, g.31498.CDS.1494, g.31498.CDS.912, 1257041.3.peg.1442, g.31498.CDS.1099, g.31498.CDS.1846

Subsystem: Nucleotide interconversion